One subsystem of AGORA2 Staphylococcus lugdunensis HKU09 01, a genome-scale metabolic model of Staphylococcus lugdunensis HKU09 01, version 2.01: 11 reactions and 13 genes.

1. 1-pyrroline-5-carboxylate dehydrogenase, EC 1.5.1.12
   1-Pyrroline-5-carboxylate + 2 H2O + NAD+ -> L-glutamate + H+ + NADH  (cytosol)
   Genes: g.3016.peg.1675
   MetaNetX MNXR69619

2. Glutamine Synthetase, EC 6.3.1.2
   ATP + L-glutamate + Ammonium -> ADP + L-glutamine + H+ + phosphate  (cytosol)
   Genes: 698737.3.1523_18.peg
   Rhea 16172; KEGG R00253; MetaNetX MNXR100024

3. L-Glutamate:NADP+ oxidoreductase (transaminating), EC 1.4.1.13
   2 L-glutamate + NADP+ <-> 2-Oxoglutarate + L-glutamine + H+ + NADPH  (cytosol)
   Genes: g.3016.peg.1617 and g.3016.peg.1015
   MetaNetX MNXR31609

4. D-alanine transaminase, EC 2.6.1.21
   2-Oxoglutarate + D-alanine <-> D-Glutamate + Pyruvate  (cytosol)
   Genes: g.3016.peg.683
   MetaNetX MNXR629

5. glutamate racemase, EC 5.1.1.3
   D-Glutamate <-> L-glutamate  (cytosol)
   Genes: 698737.3.1673.peg
   MetaNetX MNXR31606

6. Glutamate Decarboxylase, EC 4.1.1.15
   L-glutamate + H+ -> 4-Aminobutanoate + CO2  (cytosol)
   Genes: g.3016.peg.1586
   Rhea 17788; KEGG R00261; MetaNetX MNXR95942

7. glutamate dehydrogenase (NAD), EC 1.4.1.4
   L-glutamate + H2O + NAD+ -> 2-Oxoglutarate + H+ + NADH + Ammonium  (cytosol)
   Genes: 698737.3.1840_6.peg
   MetaNetX MNXR82979

8. glutamate dehydrogenase (NADP), EC 1.4.1.4
   L-glutamate + H2O + NADP+ <-> 2-Oxoglutarate + H+ + NADPH + Ammonium  (cytosol)
   Genes: 698737.3.1840_2.peg
   MetaNetX MNXR82980

9. glutamate synthase (NADH2), EC 1.4.1.13
   2-Oxoglutarate + L-glutamine + H+ + NADH -> 2 L-glutamate + NAD+  (cytosol)
   Genes: 698737.3.2365_2.peg or 698737.3.2366_1.peg
   MetaNetX MNXR31608

10. glutamate synthase (NADPH), EC 1.4.1.13
   2-Oxoglutarate + L-glutamine + H+ + NADPH -> 2 L-glutamate + NADP+  (cytosol)
   Genes: 698737.3.peg.2365 or 698737.3.peg.2366

11. 1-pyrroline-5-carboxylate dehydrogenase, EC 1.5.1.12
   L-Glutamate 5-semialdehyde + H2O + NAD+ -> L-glutamate + 2 H+ + NADH  (cytosol)
   Genes: g.3016.peg.1675
   MetaNetX MNXR32297

Subsystem: Glutamate metabolism